Cardiolipin Biosynthesis CL(15:0/i-18:0/20:0/21:0) (SMP0223356)

Organism: Homo sapiens
Category: Metabolite Pathway / Metabolic

Description
Cardiolipin (CL) is an important component of the inner mitochondrial membrane where it constitutes about 20% of the total lipid composition. It is essential for the optimal function of numerous enzymes that are involved in mitochondrial energy metabolism (Wikipedia). Cardiolipin biosynthesis occurs mainly in the mitochondria, but there also exists an alternative synthesis route for CDP-diacylglycerol that takes place in the endoplasmic reticulum. This second route may supplement this pathway. All membrane-localized enzymes are coloured dark green in the image. First, dihydroxyacetone phosphate (or glycerone phosphate) from glycolysis is used by the cytosolic enzyme glycerol-3-phosphate dehydrogenase [NAD(+)] to synthesize sn-glycerol 3-phosphate. Second, the mitochondrial outer membrane enzyme glycerol-3-phosphate acyltransferase esterifies an acyl-group to the sn-1 position of sn-glycerol 3-phosphate to form 1-acyl-sn-glycerol 3-phosphate (lysophosphatidic acid or LPA). Third, the enzyme 1-acyl-sn-glycerol-3-phosphate acyltransferase converts LPA into phosphatidic acid (PA or 1,2-diacyl-sn-glycerol 3-phosphate) by esterifying an acyl-group to the sn-2 position of the glycerol backbone. PA is then transferred to the inner mitochondrial membrane to continue cardiolipin synthesis. Fourth, magnesium-dependent phosphatidate cytidylyltransferase catalyzes the conversion of PA into CDP-diacylglycerol. Fifth, CDP-diacylglycerol--glycerol-3-phosphate 3-phosphatidyltransferase synthesizes phosphatidylglycerophosphate (PGP). Sixth, phosphatidylglycerophosphatase and protein-tyrosine phosphatase dephosphorylates PGP to form phosphatidylglycerol (PG). Last, cardiolipin synthase catalyzes the synthesis of cardiolipin by transferring a phosphatidyl group from a second CDP-diacylglycerol to PG. It requires a divalent metal cation cofactor.

Proteins
Glycerol-3-phosphate dehydrogenase [NAD(+)], cytoplasmic (GPD1, P21695); 1-Acyl-sn-glycerol-3-phosphate acyltransferase epsilon (AGPAT5, Q9NUQ2); Phosphatidate cytidylyltransferase 2 (CDS2, O95674); CDP-diacylglycerol--glycerol-3-phosphate 3-phosphatidyltransferase, mitochondrial (PGS1, Q32NB8); Phosphatidylglycerophosphatase and protein-tyrosine phosphatase 1 (PTPMT1, Q8WUK0); Cardiolipin synthase (CRLS1, Q9UJA2); Glycerol-3-phosphate acyltransferase

Genes in the diagram
GPAM

Metabolites
CDP-DG(15:0/15:0); Coenzyme A; Cytidine monophosphate; Cytidine triphosphate; Dihydroxyacetone phosphate; Glycerol 3-phosphate; Hydrogen Ion; LysoPA(15:0/0:0); NAD; NADH; Oleoyl-CoA; PA(15:0/15:0); PG(16:0/16:0); PGP(15:0/15:0); Phosphate; Pyrophosphate; Tetradecanoyl-CoA ; Water

Reactions among these elements
1. Dihydroxyacetone phosphate + NADH => Glycerol 3-phosphate + NAD; catalyst: Glycerol-3-phosphate dehydrogenase [NAD(+)], cytoplasmic (GPD1)
2. CDP-DG(15:0/15:0) + Glycerol 3-phosphate => PGP(15:0/15:0) + Cytidine monophosphate; catalyst: CDP-diacylglycerol--glycerol-3-phosphate 3-phosphatidyltransferase, mitochondrial

References
PMID 16678169, PMID 21173190, PMID 22409430, PMID 18238778, PMID 16460752, PMID 24549054, PMID 7772607, PMID 14702039, PMID 17974005